One carbon pool by folate in Saccharomyces cerevisiae S288C
Subsystem of Model Exported from COBRA Toolbox (hongzhonglu/yeast_GEM_multi_omics_analysis), a genome-scale metabolic model of Saccharomyces cerevisiae S288C. It holds 8 reactions and 8 genes.

reaction | equation | compartment | EC | gene rule | PMID
r_0080: 5,10-methylenetetrahydrofolate reductase (NADPH) | 5,10-methylenetetrahydrofolate + H+ + NADPH → 5-methyltetrahydrofolate + NADP(+) | cytoplasm | - | MET13 or MET12 | -
r_0732: methylenetetrahydrofolate dehydrogenase (NADP) | 5,10-methylenetetrahydrofolate + NADP(+) ⇌ 5,10-methenyl-THF + NADPH | cytoplasm | - | ADE3 | -
r_0725: methenyltetrahydrofolate cyclohydrolase | 5,10-methenyl-THF + H2O ⇌ 10-formyl-THF + H+ | cytoplasm | - | ADE3 | -
r_0446: formate-tetrahydrofolate ligase | ATP + formate + THF ⇌ 10-formyl-THF + ADP + phosphate | cytoplasm | - | ADE3 | -
r_0084: 5-formethyltetrahydrofolate cyclo-ligase | 5-formyltetrahydrofolic acid + ATP → 5,10-methenyl-THF + ADP + phosphate | cytoplasm | - | FAU1 | -
r_1624: 5-formyltetrahydrofolate:10-formyltetrahydrofolate isomerase | 5-formyltetrahydrofolic acid + ATP + H2O → 10-formyl-THF + ADP + H+ + phosphate | cytoplasm | - | FAU1 | -
r_1030: tetrahydrofolate aminomethyltransferase | 5,10-methenyl-THF + H2O → 5-formyltetrahydrofolic acid + H+ | cytoplasm | - | GCV3 and GCV1 and LPD1 and GCV2 | -
r_1623: 5-formethyltetrahydrofolate cyclo-ligase | 5-formyltetrahydrofolic acid + ATP → 5,10-methenyl-THF + ADP + phosphate | cytoplasm | - | FAU1 | -